3-hydroxypropanoate cycle in an organism or community that the file does not name
Subsystem of PC (cumbof/muODE), a genome-scale metabolic model of an organism or community that the file does not name. It holds 5 reactions and 2 genes.

reaction | equation | compartment | EC | gene rule | PMID
Propanoyl-CoA:carbon-dioxide ligase (ADP-forming) | ATP + H2CO3 + Propionyl-CoA → H+ + ADP + Phosphate + D-methylmalonyl-CoA | cytosol | 6.4.1.3 | CP102288_1_605 | -
Acetyl-CoA carbon-dioxide ligase | Acetyl-CoA + carboxybiotin → Malonyl-CoA + BIOT | cytosol | 2.1.3.15 | - | -
Acetyl-CoA:carbon-dioxide ligase (ADP-forming) | Acetyl-CoA + Carboxybiotin-carboxyl-carrier protein → Malonyl-CoA + Holo-[carboxylase] | cytosol | 2.1.3.15 | - | -
butanoyl-CoA:carbon-dioxide ligase (ADP-forming) | 4 H+ + ATP + H2CO3 + Butyryl-CoA → ADP + Phosphate + Ethylmalonyl-CoA | cytosol | 6.4.1.3 | CP102288_1_605 | -
3-hydroxypropionate:NADP+ oxidoreductase | H+ + NADPH + 3-Oxopropanoate → NADP + Hydracrylic acid | cytosol | 1.1.1.298 | CP102288_1_1492 | -

Genes: CP102288_1_605, CP102288_1_1492